Amino acids and related molecules in Lactobacillus ruminis ATCC 27782
Subsystem of EMBL GEMs Lactobacillus ruminis ATCC 27782, a genome-scale metabolic model of Lactobacillus ruminis ATCC 27782. It holds 11 reactions and 8 genes.
The model file names no subsystems; reactions are grouped by the subsystem or pathway that their identifiers have in BiGG, VMH, KEGG or MetaCyc, so a group may be only a fragment of its pathway.

- N2-Acetyl-L-ornithine + H2O → Acetate + L Ornithine in the cytosol. Acetylornithine deacetylase (EC 3.5.1.14, 3.5.1.16), no gene assigned.
- H2O + N6 Acetyl LL 2 6 diaminopimelate ⇌ LL-2,6-Diaminoheptanedioate + Acetate in the cytosol. N6 acetyl LL 2 6 diaminoheptanedioate amidohydrolase, encoded by LRC_RS07770.
- N2-Acetyl-L-ornithine + L-Glutamate ⇌ N-Acetyl-L-glutamate + L Ornithine in the cytosol. Ornithine transacetylase (EC 2.3.1.35), encoded by argJ.
- Acetyl-CoA + H2O + 2,3,4,5-Tetrahydrodipicolinate → CoA + N Acetyl L 2 amino 6 oxopimelate in the cytosol. Tetrahydrodipicolinate acetyltransferase (EC 2.3.1.-, 2.3.1.89), encoded by dapD.
- L-Glutamate + N Acetyl L 2 amino 6 oxopimelate → 2-Oxoglutarate + N6 Acetyl LL 2 6 diaminopimelate in the cytosol. Acetyl L L diaminopimelate aminotransferase, encoded by LRC_RS04990.
- L-Glutamine + 5-[(5-phospho-1-deoxyribulos-1-ylamino)methylideneamino]-1-(5-phosphoribosyl)imidazole-4-carboxamide → 5-Amino-1-(5-Phospho-D-ribosyl)imidazole-4-carboxamide + D-erythro-1-(Imidazol-4-yl)glycerol 3-phosphate + L-Glutamate + 2 H+ in the cytosol. Imidazole glycerol 3 phosphate synthase (EC 2.4.2.-, 4.1.3.-, 4.3.2.), encoded by hisF.
- L-Glutamate + 3-(Imidazol-4-yl)-2-oxopropyl phosphate → 2-Oxoglutarate + H+ + L-Histidinol phosphate in the cytosol. Histidinol phosphate transaminase (EC 2.6.1.9), encoded by hisC.
- Reduced thioredoxin + L methionine R oxide → H2O + L-Methionine + Oxidized thioredoxin in the cytosol. L methionine R oxide reductase  trdrd, no gene assigned.
- Hydrogen peroxide + L-Methionine → H2O + L Methionine S oxide in the cytosol. L methionine S oxide reductase  H2O2, encoded by msrA.
- Reduced thioredoxin + L Methionine S oxide → H2O + L-Methionine + Oxidized thioredoxin in the cytosol. L methionine S oxide reductase  trdrd (EC 1.8.4.13, 1.8.4.14), encoded by msrA.
- H+ + H2O + 1-(5-Phosphoribosyl)-AMP → 1-(5-Phosphoribosyl)-5-[(5-phosphoribosylamino)methylideneamino]imidazole-4-carboxamide in the cytosol. Phosphoribosyl AMP cyclohydrolase (EC 3.5.4.19), encoded by hisI.